AGORA2 Sarcina nov ERR2221284: Glycerophospholipid metabolism (part 1 of 2)
Organism: Sarcina nov ERR2221284
174 reactions and 25 genes.

1. anteisoheptadecanoyl-UDP-glucosyltransferase (monoglucosyl)
   1,2-Dianteisoheptadecanoyl-sn-glycerol + UDPglucose <-> H+ + Monoglucosyl-1,2 dianteisoheptadecanoylglycerol + UDP  (cytosol)
   Genes: ERR2221284.contigs.RAST.CDS.3039 or ERR2221284.contigs.RAST.CDS.2749
   MetaNetX MNXR80529

2. anteisoheptadecanoyl-UDP-glucosyltransferase (diglucosyl)
   Monoglucosyl-1,2 dianteisoheptadecanoylglycerol + UDPglucose <-> Diglucosyl-1,2 dianteisoheptadecanoylglycerol + H+ + UDP  (cytosol)
   Genes: ERR2221284.contigs.RAST.CDS.3039 or ERR2221284.contigs.RAST.CDS.2749
   MetaNetX MNXR80520

3. 14-methyl-hexa-decanoyl-ACP[acyl-carrier-protein] transferase, EC 2.3.1.180
   14-methyl-hexa-decanoyl-ACP + CoA <-> acyl carrier protein + fa12coa,Anteiso-C17:0 CoA Anteisoheptadecanoyl-CoA  (cytosol)
   Genes: ERR2221284.contigs.RAST.CDS.2330
   MetaNetX MNXR53361

4. 2-methylbutanoyl-CoA[acyl-carrier-protein] transferase, EC 2.3.1.180
   2-methylbutanoyl-CoA(4-) + acyl carrier protein <-> 2-methylbutanoyl-ACP,2-methylbutyryl-ACP + CoA  (cytosol)
   Genes: ERR2221284.contigs.RAST.CDS.2330
   MetaNetX MNXR53357

5. 12-methyl-tetra-decanoyl-ACP[acyl-carrier-protein] transferase, EC 2.3.1.180
   12-methyl-tetra-decanoyl-ACP + CoA <-> acyl carrier protein + fa4coa,Anteiso-C15:0 CoA Anteisopentadecanoyl-CoA  (cytosol)
   Genes: ERR2221284.contigs.RAST.CDS.2330
   MetaNetX MNXR53360

6. 2-methylpropionyl-CoA[acyl-carrier-protein] transferase, EC 2.3.1.180
   acyl carrier protein + isobutyryl-CoA(4-) <-> 2-methylpropionyl-ACP,isobutyryl-ACP + CoA  (cytosol)
   Genes: ERR2221284.contigs.RAST.CDS.2330
   MetaNetX MNXR53359

7. 14-methyl-pentadecanoyl-ACP[acyl-carrier-protein] transferase, EC 2.3.1.180
   14-methyl-pentadecanoyl-ACP + CoA <-> acyl carrier protein + fa6coa,Iso-C16:0 CoA Isohexadecanoyl-CoA  (cytosol)
   Genes: ERR2221284.contigs.RAST.CDS.2330
   MetaNetX MNXR53365

8. 15-methyl-hexa-decanoyl-ACP[acyl-carrier-protein] transferase, EC 2.3.1.180
   15-methyl-hexa-decanoyl-ACP + CoA <-> acyl carrier protein + fa11coa, Iso-C17:0 CoA Isoheptadecanoyl-CoA  (cytosol)
   Genes: ERR2221284.contigs.RAST.CDS.2330
   MetaNetX MNXR53363

9. 13-methyl-tetra-decanoyl-ACP[acyl-carrier-protein] transferase, EC 2.3.1.180
   13-methyl-tetra-decanoyl-ACP + CoA <-> acyl carrier protein + fa3coa,Iso-C15:0 CoA Isopentadecanoyl-CoA  (cytosol)
   Genes: ERR2221284.contigs.RAST.CDS.2330
   MetaNetX MNXR53362

10. 12-methyl-tridecanoyl-ACP[acyl-carrier-protein] transferase, EC 2.3.1.180
   12-methyl-tridecanoyl-ACP + CoA <-> acyl carrier protein + fa1coa,Iso-C14:0 CoA Isotetradecanoyl-CoA  (cytosol)
   Genes: ERR2221284.contigs.RAST.CDS.2330
   MetaNetX MNXR53364

11. 3-methylbutanoyl-CoA[acyl-carrier-protein] transferase, EC 2.3.1.180
   acyl carrier protein + Isovaleryl-CoA <-> 3-methylbutanoyl-ACP,isovaleryl-ACP + CoA  (cytosol)
   Genes: ERR2221284.contigs.RAST.CDS.2330
   MetaNetX MNXR53358

12. hexadecanoyl-ACP[acyl-carrier-protein] transferase, EC 2.3.1.180
   CoA + Palmitoyl-ACP (n-C16:0ACP) <-> acyl carrier protein + Palmitoyl-CoA (n-C16:0CoA)  (cytosol)
   Genes: ERR2221284.contigs.RAST.CDS.2330
   MetaNetX MNXR78083

13. stearyl-ACP[acyl-carrier-protein] transferase, EC 2.3.1.180
   CoA + Octadecanoyl-ACP (n-C18:0ACP) <-> acyl carrier protein + Stearoyl-CoA (n-C18:0CoA)  (cytosol)
   Genes: ERR2221284.contigs.RAST.CDS.2330
   MetaNetX MNXR53368

14. tetradecanoyl-ACP[acyl-carrier-protein] transferase, EC 2.3.1.180
   CoA + Myristoyl-ACP (n-C14:0ACP) <-> acyl carrier protein + Tetradecanoyl-CoA (n-C14:0CoA)  (cytosol)
   Genes: ERR2221284.contigs.RAST.CDS.2330
   MetaNetX MNXR53366

15. myristoyl-1-acylglycerol-3-phosphate O-acyltransferase, EC 2.3.1.51
   1-tetradecanoyl-sn-glycerol 3-phosphate + Tetradecanoyl-CoA (n-C14:0CoA) -> CoA + 1,2-ditetradecanoyl-sn-glycerol 3-phosphate  (cytosol)
   Genes: ERR2221284.contigs.RAST.CDS.1887 or ERR2221284.contigs.RAST.CDS.1747 or ERR2221284.contigs.RAST.CDS.2783
   MetaNetX MNXR94333

16. CDP-diacylglycerol synthetase (n-C14:0), EC 2.7.7.41
   CTP + H+ + 1,2-ditetradecanoyl-sn-glycerol 3-phosphate -> CDP-1,2-ditetradecanoylglycerol + Diphosphate  (cytosol)
   Genes: ERR2221284.contigs.RAST.CDS.894
   MetaNetX MNXR82152

17. Phosphatidylglycerol synthase (n-C14:0), EC 2.7.8.5
   CDP-1,2-ditetradecanoylglycerol + Glycerol 3-phosphate -> CMP + H+ + Phosphatidylglycerophosphate (ditetradecanoyl, n-C14:0)  (cytosol)
   Genes: ERR2221284.contigs.RAST.CDS.2399
   MetaNetX MNXR69693

18. Phosphatidylserine syntase (n-C14:0), EC 2.7.8.8
   CDP-1,2-ditetradecanoylglycerol + L-serine -> CMP + H+ + phosphatidylserine (ditetradecanoyl, n-C14:0)  (cytosol)
   Genes: ERR2221284.contigs.RAST.CDS.949
   MetaNetX MNXR69813

19. Phosphatidylserine decarboxylase (n-C14:0), EC 4.1.1.65
   H+ + phosphatidylserine (ditetradecanoyl, n-C14:0) -> CO2 + phosphatidylethanolamine (ditetradecanoyl, n-C14:0)  (cytosol)
   Genes: ERR2221284.contigs.RAST.CDS.664
   MetaNetX MNXR69802

20. stearoyl-1-acylglycerol-3-phosphate O-acyltransferase, EC 2.3.1.51
   1-octadecanoyl-sn-glycerol 3-phosphate + Stearoyl-CoA (n-C18:0CoA) -> CoA + 1,2-dioctadecanoyl-sn-glycerol 3-phosphate  (cytosol)
   Genes: ERR2221284.contigs.RAST.CDS.1887 or ERR2221284.contigs.RAST.CDS.1747 or ERR2221284.contigs.RAST.CDS.2783
   MetaNetX MNXR94334

21. CDP-diacylglycerol synthetase (n-C18:0), EC 2.7.7.41
   CTP + H+ + 1,2-dioctadecanoyl-sn-glycerol 3-phosphate -> CDP-1,2-dioctadecanoylglycerol + Diphosphate  (cytosol)
   Genes: ERR2221284.contigs.RAST.CDS.894
   MetaNetX MNXR82154

22. Phosphatidylglycerol synthase (n-C18:0), EC 2.7.8.5
   CDP-1,2-dioctadecanoylglycerol + Glycerol 3-phosphate -> CMP + H+ + Phosphatidylglycerophosphate (dioctadecanoyl, n-C18:0)  (cytosol)
   Genes: ERR2221284.contigs.RAST.CDS.2399
   MetaNetX MNXR69698

23. phosphatidylglycerol phosphate phosphatase (n-C18:0), EC 3.1.3.27
   H2O + Phosphatidylglycerophosphate (dioctadecanoyl, n-C18:0) -> Phosphatidylglycerol (dioctadecanoyl, n-C18:0) + phosphate  (cytosol)
   MetaNetX MNXR69686

24. stearoyl-cardiolipin synthase, EC 2.7.8.-
   2 Phosphatidylglycerol (dioctadecanoyl, n-C18:0) <-> cardiolipin (tetraoctadecanoyl, n-C18:0) + Glycerol  (cytosol)
   Genes: ERR2221284.contigs.RAST.CDS.241 or ERR2221284.contigs.RAST.CDS.2436 or ERR2221284.contigs.RAST.CDS.607
   MetaNetX MNXR80555

25. myristoyl-cardiolipin synthase, EC 2.7.8.-
   2 Phosphatidylglycerol (ditetradecanoyl, n-C14:0) <-> cardiolipin (tetratetradecanoyl, n-C14:0) + Glycerol  (cytosol)
   Genes: ERR2221284.contigs.RAST.CDS.607 or ERR2221284.contigs.RAST.CDS.241 or ERR2221284.contigs.RAST.CDS.2436
   MetaNetX MNXR94338

26. palmitoyl-cardiolipin synthase, EC 2.7.8.-
   2 Phosphatidylglycerol (dihexadecanoyl, n-C16:0) <-> cardiolipin (tetrahexadecanoyl, n-C16:0) + Glycerol  (cytosol)
   Genes: ERR2221284.contigs.RAST.CDS.2436 or ERR2221284.contigs.RAST.CDS.241 or ERR2221284.contigs.RAST.CDS.607
   MetaNetX MNXR80553

27. anteisopentadecanoyl-cardiolipin synthase, EC 2.7.8.-
   2 Phosphatidylglycerol (12-methyl-tetradecanoyl, anteiso-C15) <-> cardiolipin (12-methyl-tetradecanoyl, anteiso-C15) + Glycerol  (cytosol)
   Genes: ERR2221284.contigs.RAST.CDS.241 or ERR2221284.contigs.RAST.CDS.2436 or ERR2221284.contigs.RAST.CDS.607
   MetaNetX MNXR80560

28. anteisoheptadecanoyl-cardiolipin synthase, EC 2.7.8.-
   2 Phosphatidylglycerol (14-methyl-hexadecanoyl, anteiso-C17) <-> cardiolipin (14-methyl-hexadecanoyl, anteiso-C17) + Glycerol  (cytosol)
   Genes: ERR2221284.contigs.RAST.CDS.2436 or ERR2221284.contigs.RAST.CDS.241 or ERR2221284.contigs.RAST.CDS.607
   MetaNetX MNXR80557

29. isotetradecanoyl-cardiolipin synthase, EC 2.7.8.-
   2 Phosphatidylglycerol (12-methyltridecanoyl, iso-C14) <-> cardiolipin (12-methyl-tridecanoyl, iso-C14) + Glycerol  (cytosol)
   Genes: ERR2221284.contigs.RAST.CDS.607 or ERR2221284.contigs.RAST.CDS.241 or ERR2221284.contigs.RAST.CDS.2436
   MetaNetX MNXR80558

30. isopentadecanoyl-cardiolipin synthase, EC 2.7.8.-
   2 Phosphatidylglycerol (13-methyltetradecanoyl, iso-C15) <-> cardiolipin (13-methyl-tetradecanoyl, iso-C15) + Glycerol  (cytosol)
   Genes: ERR2221284.contigs.RAST.CDS.607 or ERR2221284.contigs.RAST.CDS.2436 or ERR2221284.contigs.RAST.CDS.241
   MetaNetX MNXR80559

31. isohexadecanoyl-cardiolipin synthase, EC 2.7.8.-
   2 Phosphatidylglycerol (14-methylpentadecanoyl, iso-C16) <-> cardiolipin (14-methyl-pentadecanoyl, iso-C16) + Glycerol  (cytosol)
   Genes: ERR2221284.contigs.RAST.CDS.241 or ERR2221284.contigs.RAST.CDS.2436 or ERR2221284.contigs.RAST.CDS.607
   MetaNetX MNXR80561

32. isoheptadecanoyl-cardiolipin synthase, EC 2.7.8.-
   2 Phosphatidylglycerol (15-methyl-hexadecanoyl, iso-C17) <-> cardiolipin (15-methyl-hexadecanoyl, iso-C17) + Glycerol  (cytosol)
   Genes: ERR2221284.contigs.RAST.CDS.241 or ERR2221284.contigs.RAST.CDS.2436 or ERR2221284.contigs.RAST.CDS.607
   MetaNetX MNXR80556

33. Glycerol dehydrogenase, EC 1.1.1.6
   Glycerol + NAD+ -> glycerone + H+ + NADH  (cytosol)
   Genes: ERR2221284.contigs.RAST.CDS.1831
   MetaNetX MNXR69172

34. Glycerol Kinase, EC 2.7.1.30
   ATP + Glycerol -> ADP + Glycerol 3-phosphate + H+  (cytosol)
   Genes: ERR2221284.contigs.RAST.CDS.2441
   Rhea 21647; KEGG R00847; MetaNetX MNXR100348

35. glycerol-3-phosphate acyltransferase (C12:0), EC 2.3.1.15
   Dodecanoyl-ACP (n-C12:0ACP) + Glycerol 3-phosphate -> 1-acyl-sn-glycerol 3-phosphate(2-) + acyl carrier protein  (cytosol)
   Genes: ERR2221284.contigs.RAST.CDS.868 and ERR2221284.contigs.RAST.CDS.1214
   MetaNetX MNXR55513

36. 1-tetradecanoyl-sn-glycerol 3-phosphate O-acyltransferase (n-C12:0), EC 2.3.1.51
   1-acyl-sn-glycerol 3-phosphate(2-) + Dodecanoyl-ACP (n-C12:0ACP) -> acyl carrier protein + 1,2-didodecanoyl-sn-glycerol 3-phosphate  (cytosol)
   Genes: ERR2221284.contigs.RAST.CDS.1887 or ERR2221284.contigs.RAST.CDS.1747 or ERR2221284.contigs.RAST.CDS.2783
   MetaNetX MNXR68311

37. CDP-diacylglycerol synthetase (n-C12:0), EC 2.7.7.41
   CTP + H+ + 1,2-didodecanoyl-sn-glycerol 3-phosphate -> CDP-1,2-didodecanoylglycerol + Diphosphate  (cytosol)
   Genes: ERR2221284.contigs.RAST.CDS.894
   MetaNetX MNXR68647

38. Phosphatidylglycerol synthase (n-C12:0), EC 2.7.8.5
   CDP-1,2-didodecanoylglycerol + Glycerol 3-phosphate -> CMP + H+ + Phosphatidylglycerophosphate (didodecanoyl, n-C12:0)  (cytosol)
   Genes: ERR2221284.contigs.RAST.CDS.2399
   MetaNetX MNXR69692

39. Phosphatidylserine syntase (n-C12:0), EC 2.7.8.8
   CDP-1,2-didodecanoylglycerol + L-serine -> CMP + H+ + phosphatidylserine (didodecanoyl, n-C12:0)  (cytosol)
   Genes: ERR2221284.contigs.RAST.CDS.949
   MetaNetX MNXR69812

40. Phosphatidylserine decarboxylase (n-C12:0), EC 4.1.1.65
   H+ + phosphatidylserine (didodecanoyl, n-C12:0) -> CO2 + phosphatidylethanolamine (didodecanoyl, n-C12:0)  (cytosol)
   Genes: ERR2221284.contigs.RAST.CDS.664
   MetaNetX MNXR84034

41. Lysophospholipase L1 (2-acylglycerophosphotidate, n-C12:0), EC 3.1.1.5
   1-acyl-sn-glycerol 3-phosphate(2-) + H2O -> laurate + Glycerol 3-phosphate + H+  (cytosol)
   Genes: ERR2221284.contigs.RAST.CDS.2493
   MetaNetX MNXR3269

42. glycerol-3-phosphate acyltransferase (C14:0), EC 2.3.1.15
   Glycerol 3-phosphate + Myristoyl-ACP (n-C14:0ACP) -> 1-tetradecanoyl-sn-glycerol 3-phosphate + acyl carrier protein  (cytosol)
   Genes: ERR2221284.contigs.RAST.CDS.1214 and ERR2221284.contigs.RAST.CDS.868
   MetaNetX MNXR69065

43. 1-tetradecanoyl-sn-glycerol 3-phosphate O-acyltransferase (n-C14:0), EC 2.3.1.51
   1-tetradecanoyl-sn-glycerol 3-phosphate + Myristoyl-ACP (n-C14:0ACP) -> acyl carrier protein + 1,2-ditetradecanoyl-sn-glycerol 3-phosphate  (cytosol)
   Genes: ERR2221284.contigs.RAST.CDS.1887 or ERR2221284.contigs.RAST.CDS.1747 or ERR2221284.contigs.RAST.CDS.2783
   MetaNetX MNXR81582

44. Lysophospholipase L1 (2-acylglycerophosphotidate, n-C14:0), EC 3.1.1.5
   1-tetradecanoyl-sn-glycerol 3-phosphate + H2O -> Glycerol 3-phosphate + H+ + tetradecanoate (n-C14:0)  (cytosol)
   Genes: ERR2221284.contigs.RAST.CDS.2493
   MetaNetX MNXR3270

45. glycerol-3-phosphate acyltransferase (C14:1), EC 2.3.1.15
   Glycerol 3-phosphate + cis-tetradec-7-enoyl-[acyl-carrier protein] (n-C14:1) -> 1-tetradec-7-enoyl-sn-glycerol 3-phosphate + acyl carrier protein  (cytosol)
   Genes: ERR2221284.contigs.RAST.CDS.868 and ERR2221284.contigs.RAST.CDS.1214
   MetaNetX MNXR69066

46. 1-tetradec-7-enoyl-sn-glycerol 3-phosphate O-acyltransferase (n-C14:1), EC 2.3.1.51
   1-tetradec-7-enoyl-sn-glycerol 3-phosphate + cis-tetradec-7-enoyl-[acyl-carrier protein] (n-C14:1) -> acyl carrier protein + 1,2-ditetradec-7-enoyl-sn-glycerol 3-phosphate  (cytosol)
   Genes: ERR2221284.contigs.RAST.CDS.1887 or ERR2221284.contigs.RAST.CDS.1747 or ERR2221284.contigs.RAST.CDS.2783
   MetaNetX MNXR68313

47. CDP-diacylglycerol synthetase (n-C14:1), EC 2.7.7.41
   CTP + H+ + 1,2-ditetradec-7-enoyl-sn-glycerol 3-phosphate -> CDP-1,2-ditetradec-7-enoylglycerol + Diphosphate  (cytosol)
   Genes: ERR2221284.contigs.RAST.CDS.894
   MetaNetX MNXR68649

48. Phosphatidylglycerol synthase (n-C14:1), EC 2.7.8.5
   CDP-1,2-ditetradec-7-enoylglycerol + Glycerol 3-phosphate -> CMP + H+ + Phosphatidylglycerophosphate (ditetradec-7-enoyl, n-C14:1)  (cytosol)
   Genes: ERR2221284.contigs.RAST.CDS.2399
   MetaNetX MNXR69694

49. Phosphatidylserine syntase (n-C14:1), EC 2.7.8.8
   CDP-1,2-ditetradec-7-enoylglycerol + L-serine -> CMP + H+ + phosphatidylserine (ditetradec-7-enoyl, n-C14:1)  (cytosol)
   Genes: ERR2221284.contigs.RAST.CDS.949
   MetaNetX MNXR69814

50. Phosphatidylserine decarboxylase (n-C14:1), EC 4.1.1.65
   H+ + phosphatidylserine (ditetradec-7-enoyl, n-C14:1) -> CO2 + phosphatidylethanolamine (ditetradec-7-enoyl, n-C14:1)  (cytosol)
   Genes: ERR2221284.contigs.RAST.CDS.664
   MetaNetX MNXR94266

51. Lysophospholipase L1 (2-acylglycerophosphotidate, n-C14:1), EC 3.1.1.5
   1-tetradec-7-enoyl-sn-glycerol 3-phosphate + H2O -> Glycerol 3-phosphate + H+ + tetradecenoate (n-C14:1)  (cytosol)
   Genes: ERR2221284.contigs.RAST.CDS.2493
   MetaNetX MNXR69333

52. glycerol-3-phosphate acyltransferase (C16:0), EC 2.3.1.15
   Glycerol 3-phosphate + Palmitoyl-ACP (n-C16:0ACP) -> 1-hexadecanoyl-sn-glycerol 3-phosphate + acyl carrier protein  (cytosol)
   Genes: ERR2221284.contigs.RAST.CDS.868 and ERR2221284.contigs.RAST.CDS.1214
   MetaNetX MNXR69067

53. palmitoyl-1-acylglycerol-3-phosphate O-acyltransferase, EC 2.3.1.51
   1-hexadecanoyl-sn-glycerol 3-phosphate + Palmitoyl-CoA (n-C16:0CoA) -> CoA + 1,2-dihexadecanoyl-sn-glycerol 3-phosphate  (cytosol)
   Genes: ERR2221284.contigs.RAST.CDS.1747 or ERR2221284.contigs.RAST.CDS.1887 or ERR2221284.contigs.RAST.CDS.2783
   MetaNetX MNXR94332

54. CDP-diacylglycerol synthetase (n-C16:0), EC 2.7.7.41
   CTP + H+ + 1,2-dihexadecanoyl-sn-glycerol 3-phosphate -> CDP-1,2-dihexadecanoylglycerol + Diphosphate  (cytosol)
   Genes: ERR2221284.contigs.RAST.CDS.894
   MetaNetX MNXR82153

55. Phosphatidylglycerol synthase (n-C16:0), EC 2.7.8.5
   CDP-1,2-dihexadecanoylglycerol + Glycerol 3-phosphate -> CMP + H+ + Phosphatidylglycerophosphate (dihexadecanoyl, n-C16:0)  (cytosol)
   Genes: ERR2221284.contigs.RAST.CDS.2399
   MetaNetX MNXR69695

56. Phosphatidylserine syntase (n-C16:0), EC 2.7.8.8
   CDP-1,2-dihexadecanoylglycerol + L-serine -> CMP + H+ + phosphatidylserine (dihexadecanoyl, n-C16:0)  (cytosol)
   Genes: ERR2221284.contigs.RAST.CDS.949
   MetaNetX MNXR69815

57. Phosphatidylserine decarboxylase (n-C16:0), EC 4.1.1.65
   H+ + phosphatidylserine (dihexadecanoyl, n-C16:0) -> CO2 + phosphatidylethanolamine (dihexadecanoyl, n-C16:0)  (cytosol)
   Genes: ERR2221284.contigs.RAST.CDS.664
   MetaNetX MNXR69804

58. 1-hexadecanoyl-sn-glycerol 3-phosphate O-acyltransferase (n-C16:0), EC 2.3.1.51
   1-hexadecanoyl-sn-glycerol 3-phosphate + Palmitoyl-ACP (n-C16:0ACP) -> acyl carrier protein + 1,2-dihexadecanoyl-sn-glycerol 3-phosphate  (cytosol)
   Genes: ERR2221284.contigs.RAST.CDS.1887 or ERR2221284.contigs.RAST.CDS.1747 or ERR2221284.contigs.RAST.CDS.2783
   MetaNetX MNXR81583

59. Lysophospholipase L1 (2-acylglycerophosphotidate, n-C16:0), EC 3.1.1.5
   1-hexadecanoyl-sn-glycerol 3-phosphate + H2O -> Glycerol 3-phosphate + H+ + Hexadecanoate (n-C16:0)  (cytosol)
   Genes: ERR2221284.contigs.RAST.CDS.2493
   MetaNetX MNXR69334

60. glycerol-3-phosphate acyltransferase (C16:1), EC 2.3.1.15
   Glycerol 3-phosphate + cis-hexadec-9-enoyl-[acyl-carrier protein] (n-C16:1) -> 1-hexadec-9-enoyl-sn-glycerol 3-phosphate + acyl carrier protein  (cytosol)
   Genes: ERR2221284.contigs.RAST.CDS.868 and ERR2221284.contigs.RAST.CDS.1214
   MetaNetX MNXR82925

61. 1-hexadec-7-enoyl-sn-glycerol 3-phosphate O-acyltransferase (n-C16:1), EC 2.3.1.51
   1-hexadec-9-enoyl-sn-glycerol 3-phosphate + cis-hexadec-9-enoyl-[acyl-carrier protein] (n-C16:1) -> acyl carrier protein + 1,2-dihexadec-9-enoyl-sn-glycerol 3-phosphate  (cytosol)
   Genes: ERR2221284.contigs.RAST.CDS.2783 or ERR2221284.contigs.RAST.CDS.1747 or ERR2221284.contigs.RAST.CDS.1887
   MetaNetX MNXR81585

62. CDP-diacylglycerol synthetase (n-C16:1), EC 2.7.7.41
   CTP + H+ + 1,2-dihexadec-9-enoyl-sn-glycerol 3-phosphate -> CDP-1,2-dihexadec-9-enoylglycerol + Diphosphate  (cytosol)
   Genes: ERR2221284.contigs.RAST.CDS.894
   MetaNetX MNXR68652

63. Phosphatidylglycerol synthase (n-C16:1), EC 2.7.8.5
   CDP-1,2-dihexadec-9-enoylglycerol + Glycerol 3-phosphate -> CMP + H+ + Phosphatidylglycerophosphate (dihexadec-9-enoyl, n-C16:1)  (cytosol)
   Genes: ERR2221284.contigs.RAST.CDS.2399
   MetaNetX MNXR69697

64. Phosphatidylserine syntase (n-C16:1), EC 2.7.8.8
   CDP-1,2-dihexadec-9-enoylglycerol + L-serine -> CMP + H+ + phosphatidylserine (dihexadec-9-enoyl, n-C16:1)  (cytosol)
   Genes: ERR2221284.contigs.RAST.CDS.949
   MetaNetX MNXR69816

65. Phosphatidylserine decarboxylase (n-C16:1), EC 4.1.1.65
   H+ + phosphatidylserine (dihexadec-9-enoyl, n-C16:1) -> CO2 + phosphatidylethanolamine (dihexadec-9enoyl, n-C16:1)  (cytosol)
   Genes: ERR2221284.contigs.RAST.CDS.664
   MetaNetX MNXR84036

66. Lysophospholipase L1 (2-acylglycerophosphotidate, n-C16:1), EC 3.1.1.5
   1-hexadec-9-enoyl-sn-glycerol 3-phosphate + H2O -> Glycerol 3-phosphate + H+ + Hexadecenoate (n-C16:1)  (cytosol)
   Genes: ERR2221284.contigs.RAST.CDS.2493
   MetaNetX MNXR80380

67. glycerol-3-phosphate acyltransferase (C18:0), EC 2.3.1.15
   Glycerol 3-phosphate + Octadecanoyl-ACP (n-C18:0ACP) -> 1-octadecanoyl-sn-glycerol 3-phosphate + acyl carrier protein  (cytosol)
   Genes: ERR2221284.contigs.RAST.CDS.1214 and ERR2221284.contigs.RAST.CDS.868
   MetaNetX MNXR82926

68. 1-octadecanoyl-sn-glycerol 3-phosphate O-acyltransferase (n-C18:0), EC 2.3.1.51
   1-octadecanoyl-sn-glycerol 3-phosphate + Octadecanoyl-ACP (n-C18:0ACP) -> acyl carrier protein + 1,2-dioctadecanoyl-sn-glycerol 3-phosphate  (cytosol)
   Genes: ERR2221284.contigs.RAST.CDS.2783 or ERR2221284.contigs.RAST.CDS.1747 or ERR2221284.contigs.RAST.CDS.1887
   MetaNetX MNXR81586

69. Lysophospholipase L1 (2-acylglycerophosphotidate, n-C18:0), EC 3.1.1.5
   1-octadecanoyl-sn-glycerol 3-phosphate + H2O -> Glycerol 3-phosphate + H+ + octadecanoate (n-C18:0)  (cytosol)
   Genes: ERR2221284.contigs.RAST.CDS.2493
   MetaNetX MNXR69336

70. glycerol-3-phosphate acyltransferase (C18:1), EC 2.3.1.15
   Glycerol 3-phosphate + cis-octadec-11-enoyl-[acyl-carrier protein] (n-C18:1) -> 1-octadec-11-enoyl-sn-glycerol 3-phosphate + acyl carrier protein  (cytosol)
   Genes: ERR2221284.contigs.RAST.CDS.868 and ERR2221284.contigs.RAST.CDS.1214
   MetaNetX MNXR82928

71. 1-octadec-7-enoyl-sn-glycerol 3-phosphate O-acyltransferase (n-C18:1), EC 2.3.1.51
   1-octadec-11-enoyl-sn-glycerol 3-phosphate + cis-octadec-11-enoyl-[acyl-carrier protein] (n-C18:1) -> acyl carrier protein + 1,2-dioctadec-11-enoyl-sn-glycerol 3-phosphate  (cytosol)
   Genes: ERR2221284.contigs.RAST.CDS.1747 or ERR2221284.contigs.RAST.CDS.1887 or ERR2221284.contigs.RAST.CDS.2783
   MetaNetX MNXR81588

72. CDP-diacylglycerol synthetase (n-C18:1), EC 2.7.7.41
   CTP + H+ + 1,2-dioctadec-11-enoyl-sn-glycerol 3-phosphate -> CDP-1,2-dioctadec-11-enoylglycerol + Diphosphate  (cytosol)
   Genes: ERR2221284.contigs.RAST.CDS.894
   MetaNetX MNXR68654

73. Phosphatidylglycerol synthase (n-C18:1), EC 2.7.8.5
   CDP-1,2-dioctadec-11-enoylglycerol + Glycerol 3-phosphate -> CMP + H+ + Phosphatidylglycerophosphate (dioctadec-11-enoyl, n-C18:1)  (cytosol)
   Genes: ERR2221284.contigs.RAST.CDS.2399
   MetaNetX MNXR69699

74. Phosphatidylserine syntase (n-C18:1), EC 2.7.8.8
   CDP-1,2-dioctadec-11-enoylglycerol + L-serine -> CMP + H+ + phosphatidylserine (dioctadec-11-enoyl, n-C18:1)  (cytosol)
   Genes: ERR2221284.contigs.RAST.CDS.949
   MetaNetX MNXR69818

75. Phosphatidylserine decarboxylase (n-C18:1), EC 4.1.1.65
   H+ + phosphatidylserine (dioctadec-11-enoyl, n-C18:1) -> CO2 + phosphatidylethanolamine (dioctadec-11-enoyl, n-C18:1)  (cytosol)
   Genes: ERR2221284.contigs.RAST.CDS.664
   MetaNetX MNXR69807

76. Lysophospholipase L1 (2-acylglycerophosphotidate, n-C18:1), EC 3.1.1.5
   1-octadec-11-enoyl-sn-glycerol 3-phosphate + H2O -> Glycerol 3-phosphate + H+ + octadecenoate (n-C18:1)  (cytosol)
   Genes: ERR2221284.contigs.RAST.CDS.2493
   MetaNetX MNXR69337

77. anteisopentadecanoyl-glycerol-3-phosphate O-acyltransferase, EC 2.3.1.15
   fa4coa,Anteiso-C15:0 CoA Anteisopentadecanoyl-CoA + Glycerol 3-phosphate + H+ -> 1-anteisopentadecanoyl-sn-glycerol 3-phosphate (12-methyl-tetradecanoyl, anteiso-C15) + CoA  (cytosol)
   Genes: ERR2221284.contigs.RAST.CDS.1214 and ERR2221284.contigs.RAST.CDS.868
   MetaNetX MNXR28666

78. anteisopentadecanoyl-1-acylglycerol-3-phosphate O-acyltransferase, EC 2.3.1.51
   1-anteisopentadecanoyl-sn-glycerol 3-phosphate (12-methyl-tetradecanoyl, anteiso-C15) + fa4coa,Anteiso-C15:0 CoA Anteisopentadecanoyl-CoA -> CoA + H+ + 1,2-dianteisopentadecanoyl-sn-glycerol 3-phosphate (12-methyl-tetradecanoyl, anteiso-C15)  (cytosol)
   Genes: ERR2221284.contigs.RAST.CDS.2783 or ERR2221284.contigs.RAST.CDS.1887 or ERR2221284.contigs.RAST.CDS.1747
   MetaNetX MNXR28675

79. anteisopentadecanoyl-phosphatidate cytidylyltransferase, EC 2.7.7.41
   CTP + H+ + 1,2-dianteisopentadecanoyl-sn-glycerol 3-phosphate (12-methyl-tetradecanoyl, anteiso-C15) -> CDP-1,2-dianteisopentadecanoylglycerol (12-methyl-tetradecanoyl, anteiso-C15) + Diphosphate  (cytosol)
   Genes: ERR2221284.contigs.RAST.CDS.894
   MetaNetX MNXR80505

80. anteisopentadecanoyl-CDPdiacylglycerolsn-glycerol-3-phosphate 3-phosphatidyltransferase, EC 2.7.8.5
   CDP-1,2-dianteisopentadecanoylglycerol (12-methyl-tetradecanoyl, anteiso-C15) + Glycerol 3-phosphate -> CMP + H+ + Phosphatidylglycerophosphate (12-methyl-tetradecanoyl, anteiso-C15)  (cytosol)
   Genes: ERR2221284.contigs.RAST.CDS.2399
   MetaNetX MNXR28720

81. anteisopentadecanoyl-CDPdiacylglycerol-serine O-phosphatidyltransferase, EC 2.7.8.8
   CDP-1,2-dianteisopentadecanoylglycerol (12-methyl-tetradecanoyl, anteiso-C15) + L-serine -> CMP + H+ + Phosphatidylserine (12-methyl-tetradecanoyl, anteiso-C15)  (cytosol)
   Genes: ERR2221284.contigs.RAST.CDS.949
   MetaNetX MNXR28687

82. anteisopentadecanoyl-phosphatidylserine decarboxylase, EC 4.1.1.65
   H+ + Phosphatidylserine (12-methyl-tetradecanoyl, anteiso-C15) -> CO2 + Phosphatidylethanolamine (12-methyl-tetradecanoyl, anteiso-C15)  (cytosol)
   Genes: ERR2221284.contigs.RAST.CDS.664
   MetaNetX MNXR28693

83. anteisoheptadecanoyl-glycerol-3-phosphate O-acyltransferase, EC 2.3.1.15
   fa12coa,Anteiso-C17:0 CoA Anteisoheptadecanoyl-CoA + Glycerol 3-phosphate -> 1-anteisoheptadecanoyl-sn-glycerol 3-phosphate (14-methyl-hexadecanoyl, anteiso-C17) + CoA  (cytosol)
   Genes: ERR2221284.contigs.RAST.CDS.868 and ERR2221284.contigs.RAST.CDS.1214
   MetaNetX MNXR28663

84. anteisoheptadecanoyl-1-acylglycerol-3-phosphate O-acyltransferase, EC 2.3.1.51
   1-anteisoheptadecanoyl-sn-glycerol 3-phosphate (14-methyl-hexadecanoyl, anteiso-C17) + fa12coa,Anteiso-C17:0 CoA Anteisoheptadecanoyl-CoA -> CoA + 1,2-dianteisoheptadecanoyl-sn-glycerol 3-phosphate (14-methyl-hexadecanoyl, anteiso-C17)  (cytosol)
   Genes: ERR2221284.contigs.RAST.CDS.1887 or ERR2221284.contigs.RAST.CDS.1747 or ERR2221284.contigs.RAST.CDS.2783
   MetaNetX MNXR28671

85. anteisoheptadecanoyl-phosphatidate cytidylyltransferase, EC 2.7.7.41
   CTP + H+ + 1,2-dianteisoheptadecanoyl-sn-glycerol 3-phosphate (14-methyl-hexadecanoyl, anteiso-C17) -> CDP-1,2-dianteisoheptadecanoylglycerol (14-methyl-hexadecanoyl, anteiso-C17) + Diphosphate  (cytosol)
   Genes: ERR2221284.contigs.RAST.CDS.894
   MetaNetX MNXR80502

86. anteisoheptadecanoyl-CDPdiacylglycerolsn-glycerol-3-phosphate 3-phosphatidyltransferase, EC 2.7.8.5
   CDP-1,2-dianteisoheptadecanoylglycerol (14-methyl-hexadecanoyl, anteiso-C17) + Glycerol 3-phosphate -> CMP + H+ + Phosphatidylglycerophosphate (14-methyl-hexadecanoyl, anteiso-C17)  (cytosol)
   Genes: ERR2221284.contigs.RAST.CDS.2399
   MetaNetX MNXR28717

87. anteisoheptadecanoyl-Phosphatidylglycerophosphate phosphohydrolase, EC 3.1.3.27
   H2O + Phosphatidylglycerophosphate (14-methyl-hexadecanoyl, anteiso-C17) -> Phosphatidylglycerol (14-methyl-hexadecanoyl, anteiso-C17) + phosphate  (cytosol)
   MetaNetX MNXR28723